L-isoleucine biosynthesis II in Roseibium suaedae
Subsystem of Roseibium_suaedae (AuReMe/HoloInteract), a genome-scale metabolic model of Roseibium suaedae. It holds 4 reactions and 8 genes.

reaction | equation | compartment | EC | gene rule | PMID
2-aceto-2-hydroxy-butyrate synthase | H+ + pyruvate + 2-oxobutanoate => (S)-2-aceto-2-hydroxybutanoate + CO2 | cytosol | - | (BUA94_RS10035) or (BUA94_RS10030) | -
branched-chain amino acid aminotransferase | L-isoleucine + 2-oxoglutarate <=> L-glutamate + (3S)-3-methyl-2-oxopentanoate | cytosol | - | (BUA94_RS05225) or (BUA94_RS11320) | -
2,3-Dihydroxy-3-methylvalerate dehydratase | (R)-2,3-dihydroxy-3-methylpentanoate => (3S)-3-methyl-2-oxopentanoate + H2O | cytosol | - | (BUA94_RS13670) or (BUA94_RS12490) or (BUA94_RS05930) | -
citramalate synthase | acetyl-CoA + pyruvate + H2O => H+ + (R)-citramalate + CoA | cytosol | - | BUA94_RS16225 | -